A KEGG organism pathway
Organism: Anaeromyxobacter sp. K (Prokaryotes > Bacteria > Myxococcota > Anaeromyxobacter)
Projected from a reference pathway through KEGG orthologs, so not all of it need apply to this organism.
Only part of this genome's gene assignments is listed here.

Reactions
di-trans,poly-cis-Undecaprenyl diphosphate => di-trans,poly-cis-Undecaprenyl phosphate. di-trans,poly-cis-Undecaprenyl diphosphate + H2O <=> di-trans,poly-cis-Undecaprenyl phosphate + Orthophosphate (R05627, EC 3.6.1.27). Catalysed by undecaprenyl-diphosphatase: AnaeK_2990.

Name of this pathway: Teichoic acid biosynthesis - Anaeromyxobacter sp. K
KEGG pathway ank00552
Class: Metabolism > Glycan biosynthesis and metabolism
